# Glycolysis / Gluconeogenesis - Thermus thermophilus JL-18
KEGG pathway ttl00010
Organism: Thermus thermophilus JL-18 (Prokaryotes > Bacteria > Deinococcota > Thermus)
Projected from a reference pathway through KEGG orthologs, so not all of it need apply to this organism.
Class: Metabolism > Carbohydrate metabolism

[Glycolysis (Embden-Meyerhof pathway), glucose => pyruvate (module M00001, complete in this genome)]
1. alpha-D-Glucose => alpha-D-Glucose 6-phosphate. ATP + alpha-D-Glucose <=> ADP + alpha-D-Glucose 6-phosphate (R01786, EC 2.7.1.2). Catalysed by glucokinase: TtJL18_0090.
2. alpha-D-Glucose 6-phosphate <=> D-Fructose 6-phosphate (R13199, EC 5.3.1.9). Catalysed by glucose-6-phosphate isomerase: TtJL18_0113.
3. D-Fructose 6-phosphate => D-Fructose 1,6-bisphosphate. ATP + D-Fructose 6-phosphate <=> ADP + D-Fructose 1,6-bisphosphate (R00756, EC 2.7.1.11). Catalysed by 6-phosphofructokinase 1: TtJL18_2048.
4. D-Fructose 1,6-bisphosphate <=> Glycerone phosphate + D-Glyceraldehyde 3-phosphate (R01068, EC 4.1.2.13). Catalysed by fructose 1,6-bisphosphate aldolase/phosphatase: TtJL18_1069; fructose-bisphosphate aldolase, class II: TtJL18_0271.
5. Glycerone phosphate <=> D-Glyceraldehyde 3-phosphate. D-Glyceraldehyde 3-phosphate <=> Glycerone phosphate (R01015, EC 5.3.1.1). Catalysed by triosephosphate isomerase (TIM): TtJL18_1110.
6. D-Glyceraldehyde 3-phosphate <=> 3-Phospho-D-glyceroyl phosphate. D-Glyceraldehyde 3-phosphate + Orthophosphate + NAD+ <=> 3-Phospho-D-glyceroyl phosphate + NADH + H+ (R01061, EC 1.2.1.12). Catalysed by glyceraldehyde 3-phosphate dehydrogenase (phosphorylating): TtJL18_1142.
7. 3-Phospho-D-glyceroyl phosphate <=> 3-Phospho-D-glycerate. ATP + 3-Phospho-D-glycerate <=> ADP + 3-Phospho-D-glyceroyl phosphate (R01512, EC 2.7.2.3). Catalysed by phosphoglycerate kinase: TtJL18_1141.
8. 3-Phospho-D-glycerate <=> 2-Phospho-D-glycerate. 2-Phospho-D-glycerate <=> 3-Phospho-D-glycerate (R01518, EC 5.4.2.11, 5.4.2.12). Catalysed by 2,3-bisphosphoglycerate-dependent phosphoglycerate mutase: TtJL18_2218, TtJL18_0014; 2,3-bisphosphoglycerate-independent phosphoglycerate mutase: TtJL18_1820.
9. 2-Phospho-D-glycerate <=> Phosphoenolpyruvate. 2-Phospho-D-glycerate <=> Phosphoenolpyruvate + H2O (R00658, EC 4.2.1.11). Catalysed by enolase 1/2/3: TtJL18_0003.
10. Phosphoenolpyruvate => Pyruvate. ATP + Pyruvate <=> ADP + Phosphoenolpyruvate (R00200, EC 2.7.1.40). Catalysed by pyruvate kinase: TtJL18_0004.

[Gluconeogenesis, oxaloacetate => fructose-6P (module M00003, complete in this genome)]
1. Oxaloacetate => Phosphoenolpyruvate. ATP + Oxaloacetate <=> ADP + Phosphoenolpyruvate + CO2 (R00341, EC 4.1.1.49). Catalysed by phosphoenolpyruvate carboxykinase (ATP): TtJL18_0112.
2. Phosphoenolpyruvate <=> 2-Phospho-D-glycerate. Reaction R00658 (TtJL18_0003), as in step 9 of module M00001.
3. 2-Phospho-D-glycerate <=> 3-Phospho-D-glycerate. Reaction R01518 (TtJL18_2218, TtJL18_0014, TtJL18_1820), as in step 8 of module M00001.
4. 3-Phospho-D-glycerate <=> 3-Phospho-D-glyceroyl phosphate. Reaction R01512 (TtJL18_1141), as in step 7 of module M00001.
5. 3-Phospho-D-glyceroyl phosphate <=> D-Glyceraldehyde 3-phosphate. Reaction R01061 (TtJL18_1142), as in step 6 of module M00001.
6. D-Glyceraldehyde 3-phosphate <=> Glycerone phosphate. Reaction R01015 (TtJL18_1110), as in step 5 of module M00001.
7. Glycerone phosphate + D-Glyceraldehyde 3-phosphate <=> D-Fructose 1,6-bisphosphate. Reaction R01068 (TtJL18_1069, TtJL18_0271), as in step 4 of module M00001.
8. D-Fructose 1,6-bisphosphate => D-Fructose 6-phosphate. D-Fructose 1,6-bisphosphate + H2O <=> D-Fructose 6-phosphate + Orthophosphate (R00762, EC 3.1.3.11). Catalysed by fructose 1,6-bisphosphate aldolase/phosphatase: TtJL18_1069; fructose-1,6-bisphosphatase II: TtJL18_0601.

[Pyruvate oxidation, pyruvate => acetyl-CoA (module M00307, complete in this genome)]
1. Pyruvate + Thiamin diphosphate => 2-(alpha-Hydroxyethyl)thiamine diphosphate. Pyruvate + Thiamin diphosphate <=> 2-(alpha-Hydroxyethyl)thiamine diphosphate + CO2 (R00014, EC 1.2.4.1). Catalysed by pyruvate dehydrogenase E1 component subunit alpha: TtJL18_1121; pyruvate dehydrogenase E1 component subunit beta: TtJL18_1122; pyruvate dehydrogenase E1 component: TtJL18_0222.
2. 2-(alpha-Hydroxyethyl)thiamine diphosphate + Enzyme N6-(lipoyl)lysine <=> [Dihydrolipoyllysine-residue acetyltransferase] S-acetyldihydrolipoyllysine + Thiamin diphosphate (R03270, EC 1.2.4.1). Catalysed by pyruvate dehydrogenase E1 component subunit alpha: TtJL18_1121; pyruvate dehydrogenase E1 component subunit beta: TtJL18_1122; pyruvate dehydrogenase E1 component: TtJL18_0222.
3. [Dihydrolipoyllysine-residue acetyltransferase] S-acetyldihydrolipoyllysine <=> Acetyl-CoA + Enzyme N6-(dihydrolipoyl)lysine. Acetyl-CoA + Enzyme N6-(dihydrolipoyl)lysine <=> CoA + [Dihydrolipoyllysine-residue acetyltransferase] S-acetyldihydrolipoyllysine (R02569, EC 2.3.1.12). Catalysed by pyruvate dehydrogenase E2 component (dihydrolipoyllysine-residue acetyltransferase): TtJL18_0221.
Alternative to steps 1-3: Pyruvate => Acetyl-CoA. Pyruvate + CoA + NAD+ <=> Acetyl-CoA + CO2 + NADH + H+ (R00209, EC 1.2.1.104). Catalysed by pyruvate dehydrogenase E1 component subunit alpha: TtJL18_1121; pyruvate dehydrogenase E1 component subunit beta: TtJL18_1122; pyruvate dehydrogenase E1 component: TtJL18_0222; dihydrolipoyl dehydrogenase: TtJL18_0169, TtJL18_0102; pyruvate dehydrogenase E2 component (dihydrolipoyllysine-residue acetyltransferase): TtJL18_0221. Alternatively: 2 Reduced ferredoxin + Acetyl-CoA + CO2 + 2 H+ <=> 2 Oxidized ferredoxin + Pyruvate + CoA (R01196, EC 1.2.7.11). Catalysed by 2-oxoglutarate/2-oxoacid ferredoxin oxidoreductase subunit alpha: TtJL18_2042; 2-oxoglutarate/2-oxoacid ferredoxin oxidoreductase subunit beta: TtJL18_2043.
4. Enzyme N6-(dihydrolipoyl)lysine <=> Enzyme N6-(lipoyl)lysine. Enzyme N6-(dihydrolipoyl)lysine + NAD+ <=> Enzyme N6-(lipoyl)lysine + NADH + H+ (R07618, EC 1.8.1.4). Catalysed by dihydrolipoyl dehydrogenase: TtJL18_0169, TtJL18_0102.

[Further reactions]
beta-D-Glucose => beta-D-Glucose 6-phosphate. ATP + beta-D-Glucose <=> ADP + beta-D-Glucose 6-phosphate (R01600, EC 2.7.1.2). Catalysed by glucokinase: TtJL18_0090.
alpha-D-Glucose 6-phosphate <=> beta-D-Glucose 6-phosphate (R02739, EC 5.3.1.9). Catalysed by glucose-6-phosphate isomerase: TtJL18_0113.
alpha-D-Glucose 6-phosphate <=> beta-D-Fructose 6-phosphate (R02740, EC 5.3.1.9). Catalysed by glucose-6-phosphate isomerase: TtJL18_0113.
Pyruvate <=> Phosphoenolpyruvate. ATP + Pyruvate + H2O <=> AMP + Phosphoenolpyruvate + Orthophosphate (R00199, EC 2.7.9.2). Catalysed by pyruvate, water dikinase: TtJL18_0544.
Acetate => Acetyl-CoA. ATP + Acetate + CoA <=> AMP + Diphosphate + Acetyl-CoA (R00235, EC 6.2.1.1). Catalysed by acetyl-CoA synthetase: TtJL18_0798, TtJL18_0799, TtJL18_0800, TtJL18_0764.
(S)-Lactate <=> Pyruvate. (S)-Lactate + NAD+ <=> Pyruvate + NADH + H+ (R00703, EC 1.1.1.27). Catalysed by L-lactate dehydrogenase: TtJL18_0947.
D-Glucose 1-phosphate <=> alpha-D-Glucose 6-phosphate (R00959, EC 5.4.2.2). Catalysed by phosphoglucomutase: TtJL18_0027.

[Modules complete in this genome]
Glycolysis, core module involving three-carbon compounds (M00002)
Gluconeogenesis, oxaloacetate => fructose-6P (M00003)
Glycolysis (Embden-Meyerhof pathway), glucose => pyruvate (M00001)
Pyruvate oxidation, pyruvate => acetyl-CoA (M00307)
